One subsystem of GCA_051201525.1 (dienerlab/2026_strain_course), a genome-scale metabolic model of an organism or community that the file does not name: 6 reactions and 2 genes.

1. BAI3OXO-OXRED-RXN, EC 1.3.1.115
   NAD + 3-dehydrocholoyl-CoA → H+ + NADH + 3-dehydro-delta4-choloyl-CoA  (cytosol)
   Genes: CP170812_1_2012

2. 3-dehydro-bile acid Δ4,6-reductase, EC 1.3.1.116
   H+ + NADH + 12alpha-Hydroxy-3-oxochola-4,6-dienoate → NAD + 12-alpha-hydroxy-3 oxochol-4-enoate  (cytosol)
   Genes: CP170812_1_2012

3. rxn43871_c0, EC 1.3.1.114
   H+ + NADH + 12-alpha-hydroxy-3 oxochol-4-enoate → NAD + (5beta,12alpha)-12-hydroxy-3-oxocholan-24-oate  (cytosol)
   Genes: CP170812_1_431

4. 3-oxocholoyl-CoA 4-desaturase, EC 1.3.1.115
   NAD + 3-dehydrochenodeoxycholoyl-CoA ⇌ H+ + NADH + 7alpha-hydroxy-3-oxochol-4-en-24-oyl-CoA  (cytosol)
   Genes: CP170812_1_2012

5. 3-dehydro-bile acid Δ4,6-reductase, EC 1.3.1.116
   H+ + NADH + 3-oxochol-4,6-dienoate-c0 → NAD + 3-oxochol-4-en-24-oate-c0  (cytosol)
   Genes: CP170812_1_2012

6. 3-dehydro-bile acid Δ4,6-reductase, EC 1.3.1.114
   H+ + NADH + 3-oxochol-4-en-24-oate-c0 → NAD + 3-Oxo-5beta-cholanate  (cytosol)
   Genes: CP170812_1_431

Genes: CP170812_1_2012, CP170812_1_431

Subsystem: BAI-PWY